One subsystem of Klebsiella_pneumoniae_subsp._pneumoniae_HS11286_Metacyc (JunGeng/Microbiota-D3), a genome-scale metabolic model of Klebsiella pneumoniae subsp. pneumoniae HS11286: 3 reactions and 3 genes.

reaction | equation | compartment | EC | gene rule | PMID
glycerol-3-phosphate dehydrogenase | glycerone phosphate + NADH-P-OR-NOP + H+ => sn-glycerol 3-phosphate + NAD(P)+ | system | 1.1.1.94 | KPHS_51120 [YP_005229412.1] | -
ADP-glucose pyrophosphorylase;glucose 1-phosphate adenylyltransferase;glucose-1-phosphate adenylyltransferase | ATP + alpha-D-glucopyranose 1-phosphate + H+ => ADP-alpha-D-glucose + diphosphate | system | 2.7.7.27 | KPHS_49480 [YP_005229248.1] | -
phosphoglucomutase;alpha-phosphoglucomutase | alpha-D-glucopyranose 1-phosphate <=> D-glucose-6-phosphate | system | 5.4.2.2 | KPHS_15440 [YP_005225844.1] | -

Subsystem: glucosylglycerol biosynthesis